Citrate cycle (TCA cycle) in Firmicutes bacterium CAG:882
Subsystem of 1262991.0 (lanl/friendlyNets), a genome-scale metabolic model of Firmicutes bacterium CAG:882. It holds 7 reactions and 7 genes.
The model file names no subsystems; reactions are grouped by the subsystem or pathway that their identifiers have in BiGG, VMH, KEGG or MetaCyc, so a group may be only a fragment of its pathway.

reaction | equation | compartment | EC | gene rule | PMID
rxn00799_c0: (S)-malate hydro-lyase (fumarate-forming) | L-Malate <=> H2O + Fumarate | cytosol | 4.2.1.2 | CDD63840.1 or CDD66411.1 or CDD63839.1 or CDD66412.1 | -
rxn01387_c0: Isocitrate:NADP+ oxidoreductase (decarboxylating) | Isocitrate + NADP <=> NADPH + H+ + Oxalosuccinate | cytosol | 1.1.1.42 | CDD64743.1 | -
rxn00199_c0: oxalosuccinate carboxy-lyase (2-oxoglutarate-forming) | Oxalosuccinate + H+ => 2-Oxoglutarate + CO2 | cytosol | 1.1.1.42, 4.1.1.- | CDD64743.1 | -
rxn01388_c0: isocitrate hydro-lyase (cis-aconitate-forming) | Isocitrate <=> cis-Aconitate + H2O | cytosol | 4.2.1.3 | CDD64328.1 | -
rxn00974_c0: citrate hydro-lyase (cis-aconitate-forming) | Citrate <=> H2O + cis-Aconitate | cytosol | 4.2.1.3, 4.2.1.4 | CDD64328.1 | -
rxn00256_c0: acetyl-CoA:oxaloacetate C-acetyltransferase (thioester-hydrolysing) | H2O + Acetyl-CoA + Oxaloacetate => CoA + H+ + Citrate | cytosol | 2.3.3.1, 2.3.3.16, 2.3.3.3 | CDD64334.1 | -
rxn00520_c0: Succinate:CoA ligase (IDP-forming) | CoA + Succinate + ITP => Phosphate + Succinyl-CoA + IDP | cytosol | 6.2.1.4 | - | -